Carbapenem biosynthesis - Enterobacter roggenkampii 35734
KEGG pathway ecls00332
Organism: Enterobacter roggenkampii 35734 (Prokaryotes > Bacteria > Enterobacteria > Enterobacter)
Genes are placed on KEGG's reference pathway by orthology. The organism may not use every step.
Only part of this genome's gene assignments is listed here.
Class: Metabolism > Biosynthesis of other secondary metabolites

[Reactions]
- L-Glutamate => L-Glutamyl 5-phosphate. ATP + L-Glutamate <=> ADP + L-Glutamyl 5-phosphate (R00239, EC 2.7.2.11). Catalysed by glutamate 5-kinase: LI67_005370.
- L-Glutamyl 5-phosphate => L-Glutamate 5-semialdehyde. L-Glutamate 5-semialdehyde + Orthophosphate + NADP+ <=> L-Glutamyl 5-phosphate + NADPH + H+ (R03313, EC 1.2.1.41). Catalysed by glutamate-5-semialdehyde dehydrogenase: LI67_005375.
